A KEGG organism pathway
Organism: Sphingopyxis sp. 113P3 (Prokaryotes > Bacteria > Alphaproteobacteria > Sphingopyxis)
Derived from the reference map by orthology, which does not show that the pathway is active here.

Reaction sequence 1 (genes listed for only part of it):
(1) Acetyl-CoA => Pyruvate. 2 Reduced ferredoxin + Acetyl-CoA + CO2 + 2 H+ <=> 2 Oxidized ferredoxin + Pyruvate + CoA (R01196, EC 1.2.7.11). Catalysed by 2-oxoglutarate/2-oxoacid ferredoxin oxidoreductase subunit alpha: LH20_12660; 2-oxoglutarate/2-oxoacid ferredoxin oxidoreductase subunit beta: LH20_12655.
(2) Pyruvate => Phosphoenolpyruvate. ATP + Pyruvate + Orthophosphate <=> AMP + Phosphoenolpyruvate + Diphosphate (R00206, EC 2.7.9.1). Catalysed by pyruvate, orthophosphate dikinase: LH20_10380.
(3) Phosphoenolpyruvate => Oxaloacetate. Orthophosphate + Oxaloacetate <=> H2O + Phosphoenolpyruvate + CO2 (R00345, EC 4.1.1.31). Catalysed by phosphoenolpyruvate carboxylase: LH20_18610.
(4) Oxaloacetate => (S)-Malate. (S)-Malate + NAD+ <=> Oxaloacetate + NADH + H+ (R00342, EC 1.1.1.37). Catalysed by malate dehydrogenase: LH20_16175.
(5) (S)-Malate <=> Fumarate. (S)-Malate <=> Fumarate + H2O (R01082, EC 4.2.1.2). Catalysed by fumarate hydratase, class I: LH20_02445; fumarate hydratase, class II: LH20_01135.
(6) Fumarate <=> Succinate. Quinone + Succinate <=> Hydroquinone + Fumarate (R02164, EC 1.3.5.1). Catalysed by succinate dehydrogenase flavoprotein subunit: LH20_13705; succinate dehydrogenase iron-sulfur subunit: LH20_16200; succinate dehydrogenase cytochrome b subunit: LH20_13715; succinate dehydrogenase membrane anchor subunit: LH20_13710.
(7) Succinate => Succinyl-CoA. ATP + Succinate + CoA <=> ADP + Orthophosphate + Succinyl-CoA (R00405, EC 6.2.1.5). Catalysed by succinyl-CoA synthetase alpha subunit: LH20_16170; succinyl-CoA synthetase beta subunit: sucC (LH20_02180).
(8) Succinyl-CoA => 2-Oxoglutarate. 2 Reduced ferredoxin + Succinyl-CoA + CO2 + 2 H+ <=> 2 Oxidized ferredoxin + 2-Oxoglutarate + CoA (R01197, EC 1.2.7.11, 1.2.7.3). Catalysed by 2-oxoglutarate/2-oxoacid ferredoxin oxidoreductase subunit alpha: LH20_12660; 2-oxoglutarate/2-oxoacid ferredoxin oxidoreductase subunit beta: LH20_12655.
(9) 2-Oxoglutarate => Isocitrate. Isocitrate + NADP+ <=> 2-Oxoglutarate + CO2 + NADPH + H+ (R00267, EC 1.1.1.42). Catalysed by isocitrate dehydrogenase: LH20_14015.
(10) Isocitrate => cis-Aconitate. Isocitrate <=> cis-Aconitate + H2O (R01900, EC 4.2.1.3). Catalysed by aconitate hydratase: LH20_01455.
(11) cis-Aconitate => Citrate. Citrate <=> cis-Aconitate + H2O (R01325, EC 4.2.1.3). Catalysed by aconitate hydratase: LH20_01455.
(12) Citrate => (3S)-Citryl-CoA. Reaction R01322. No gene is listed for this step.
(13) (3S)-Citryl-CoA => Oxaloacetate + Acetyl-CoA. Reaction R00354. No gene is listed for this step.

Further reactions:
Acetyl-CoA => Malonyl-CoA. ATP + Acetyl-CoA + HCO3- <=> ADP + Orthophosphate + Malonyl-CoA (R00742, EC 6.4.1.2). Catalysed by acetyl-CoA carboxylase, biotin carboxylase subunit: LH20_08935; acetyl-CoA carboxylase carboxyl transferase subunit alpha: LH20_03630; acetyl-CoA carboxylase carboxyl transferase subunit beta: LH20_12410; acetyl-CoA carboxylase biotin carboxyl carrier protein: LH20_08940.
(S)-Methylmalonyl-CoA => (R)-Methylmalonyl-CoA. (R)-Methylmalonyl-CoA <=> (S)-Methylmalonyl-CoA (R02765, EC 5.1.99.1). Catalysed by methylmalonyl-CoA/ethylmalonyl-CoA epimerase: LH20_11705.
(R)-Methylmalonyl-CoA <=> Succinyl-CoA (R00833, EC 5.4.99.2). Catalysed by methylmalonyl-CoA mutase: LH20_11710.
2-Methylfumaryl-CoA <=> 3-Methylfumaryl-CoA (R09283, EC 5.4.1.3). Catalysed by 2-methylfumaryl-CoA isomerase: LH20_06650.
3-Methylfumaryl-CoA => (3S)-Citramalyl-CoA. 3-Methylfumaryl-CoA + H2O <=> (3S)-Citramalyl-CoA (R09282, EC 4.2.1.153). Catalysed by 3-methylfumaryl-CoA hydratase: LH20_14910, LH20_19540.
Acetoacetyl-CoA => Acetyl-CoA. 2 Acetyl-CoA <=> CoA + Acetoacetyl-CoA (R00238, EC 2.3.1.9). Catalysed by acetyl-CoA C-acetyltransferase: LH20_03575, LH20_06645, LH20_08535, LH20_08595, LH20_12725.
10-Formyltetrahydrofolate => 5,10-Methenyltetrahydrofolate. 5,10-Methenyltetrahydrofolate + H2O <=> 10-Formyltetrahydrofolate + H+ (R01655, EC 3.5.4.9). Catalysed by methylenetetrahydrofolate dehydrogenase (NADP+) / methenyltetrahydrofolate cyclohydrolase: LH20_03860, LH20_18520.
5,10-Methenyltetrahydrofolate => 5,10-Methylenetetrahydrofolate. 5,10-Methylenetetrahydrofolate + NADP+ <=> 5,10-Methenyltetrahydrofolate + NADPH (R01220, EC 1.5.1.5). Catalysed by methylenetetrahydrofolate dehydrogenase (NADP+) / methenyltetrahydrofolate cyclohydrolase: LH20_03860, LH20_18520.
5,10-Methylenetetrahydrofolate => 5-Methyltetrahydrofolate. 5-Methyltetrahydrofolate + NAD+ <=> 5,10-Methylenetetrahydrofolate + NADH + H+ (R07168, EC 1.5.1.54). Catalysed by methylenetetrahydrofolate reductase (NADH): LH20_15740.
Acetate => Acetyl-CoA. ATP + Acetate + CoA <=> AMP + Diphosphate + Acetyl-CoA (R00235, EC 6.2.1.1). Catalysed by acetyl-CoA synthetase: LH20_03565.

This pathway is Carbon fixation pathways in prokaryotes - Sphingopyxis sp. 113P3.
KEGG pathway sphp00720
Class: Metabolism > Energy metabolism
